Phenylalanine, tyrosine and tryptophan biosynthesis in Gardnerella vaginalis
Subsystem of 2702.527 (emmamglass/bacterialvaginosis_interactions), a genome-scale metabolic model of Gardnerella vaginalis. It holds 14 reactions and 14 genes.
The model file names no subsystems; reactions are grouped by the subsystem or pathway that their identifiers have in BiGG, VMH, KEGG or MetaCyc, so a group may be only a fragment of its pathway.
The model names genes by KEGG entries, such as gvh:HMPREF9231_0415. These are probably homologs, not this organism's own genes.

reaction | equation | compartment | EC | gene rule | PMID
L-Arogenate hydro-lyase (decarboxylating) | Pretyrosine + H+ -> L-Phenylalanine + H2O + CO2 | cytosol | 4.2.1.51, 4.2.1.91 | gvh:HMPREF9231_0415 or vbr:A6E01_16510 or bbay:A4V04_08065 | -
ATP:shikimate 3-phosphotransferase | Shikimate + ATP <-> 3-phosphoshikimate + ADP + H+ | cytosol | 2.7.1.71 | gvh:HMPREF9231_0450 | -
3-Phosphoshikimate 1-Carboxyvinyltransferase | Phosphoenolpyruvate + 3-phosphoshikimate -> Phosphate + 5-O--1-Carboxyvinyl-3-phosphoshikimate | cytosol | 2.5.1.19 | gvh:HMPREF9231_0977 | -
Chorismate Synthase | 5-O--1-Carboxyvinyl-3-phosphoshikimate -> Phosphate + Chorismate | cytosol | 4.2.3.5 | gvh:HMPREF9231_0449 | -
Chorismate Mutase | Chorismate -> Prephenate | cytosol | 5.4.99.5 | gvh:HMPREF9231_1339 or gvh:HMPREF9231_0415 or jar:G7057_06415 | -
Prephenate Dehydratase | H+ + Prephenate -> H2O + CO2 + Phenylpyruvate | cytosol | 4.2.1.51, 4.2.1.91 | gvh:HMPREF9231_0415 or vbr:A6E01_16510 or bbay:A4V04_08065 | -
Prephenate Dehydrogenase | NAD + Prephenate -> NADH + CO2 + p-hydroxyphenylpyruvate | cytosol | 1.3.1.12 | gvh:HMPREF9231_0416 | -
ANPRT | Anthranilate + PRPP -> N-5-phosphoribosyl-anthranilate + PPi + H+ | cytosol | 2.4.2.18 | daa:AKL17_1428 | -
N-(5-Phospho-beta-D-ribosyl)anthranilate ketol-isomerase | N-5-phosphoribosyl-anthranilate <-> 1-(2-carboxyphenylamino)-1-deoxyribulose 5-phosphate | cytosol | 5.3.1.24 | - | -
1-(2-Carboxyphenylamino)-1-Deoxy-D-Ribulose-5-Phosphate Carboxy-Lyase(Cyclizing) | 1-(2-carboxyphenylamino)-1-deoxyribulose 5-phosphate + H+ -> H2O + CO2 + Indoleglycerol phosphate | cytosol | 4.1.1.48 | - | -
Dahpsyn-Rxn.N | H2O + Phosphoenolpyruvate + D-Erythrose4-phosphate -> Phosphate + DAHP | cytosol | 2.5.1.54, 4.1.2.15 | gvg:HMPREF0421_20347 | -
3-Dehydroquinate-Synthase-Rxn.D | DAHP -> 5-Dehydroquinate + Phosphate | cytosol | 4.2.3.4 | gvh:HMPREF9231_0450 | -
3-DEHYDROQUINATE-DEHYDRATASE-RXN | 5-Dehydroquinate <-> H2O + 3-Dehydroshikimate | cytosol | 4.2.1.10 | gvh:HMPREF9231_0451 | -
Shikimate 5-Dehydrogenase | NADP + Shikimate <-> 3-Dehydroshikimate + NADPH + H+ | cytosol | 1.1.1.25, 1.1.1.282 | ptp:RCA23_c30470 or gvg:HMPREF0421_20764 | -